# Biosynthesis of secondary metabolites - Alteromonas mediterranea UM7 (part 3 of 3)
KEGG pathway amai01110
Organism: Alteromonas mediterranea UM7 (Prokaryotes > Bacteria > other Gammaproteobacteria > Alteromonas)
Genes are placed on KEGG's reference pathway by orthology. The organism may not use every step.

## Further reactions
- Phosphatidylcholine <=> (9Z,12Z,15Z)-Octadecatrienoic acid. Phosphatidylcholine + H2O <=> 1-Acyl-sn-glycero-3-phosphocholine + (9Z,12Z,15Z)-Octadecatrienoic acid (R07859, EC 3.1.1.4). Catalysed by phospholipase A1/A2: I635_13665; TAG lipase / steryl ester hydrolase / phospholipase A2 / LPA acyltransferase: I635_12875.
- Phosphatidylcholine <=> (9Z,12Z,15Z)-Octadecatrienoic acid. Phosphatidylcholine + H2O <=> 2-Acyl-sn-glycero-3-phosphocholine + (9Z,12Z,15Z)-Octadecatrienoic acid (R07860, EC 3.1.1.32). Catalysed by phospholipase A1/A2: I635_13665.
- ADP <=> ATP. ATP + NDP <=> ADP + Nucleoside triphosphate (R00331, EC 2.7.4.6). Catalysed by nucleoside-diphosphate kinase: I635_13745.
- L-Glutamate 5-semialdehyde <=> L-Glutamyl 5-phosphate. L-Glutamate 5-semialdehyde + Orthophosphate + NADP+ <=> L-Glutamyl 5-phosphate + NADPH + H+ (R03313, EC 1.2.1.41). Catalysed by glutamate-5-semialdehyde dehydrogenase: I635_09915.
- N-Acetyl-L-glutamate 5-semialdehyde <=> N-Acetyl-L-glutamate 5-phosphate. N-Acetyl-L-glutamate 5-semialdehyde + Orthophosphate + NADP+ <=> N-Acetyl-L-glutamate 5-phosphate + NADPH + H+ (R03443, EC 1.2.1.38). Catalysed by N-acetyl-gamma-glutamyl-phosphate reductase: argC (I635_02410).
- sn-Glycerol 3-phosphate <=> Glycerone phosphate. sn-Glycerol 3-phosphate + NAD+ <=> Glycerone phosphate + NADH + H+ (R00842, EC 1.1.1.94). Catalysed by glycerol-3-phosphate dehydrogenase (NAD(P)+): I635_02450.
- sn-Glycerol 3-phosphate <=> Glycerone phosphate. sn-Glycerol 3-phosphate + NADP+ <=> Glycerone phosphate + NADPH + H+ (R00844, EC 1.1.1.94). Catalysed by glycerol-3-phosphate dehydrogenase (NAD(P)+): I635_02450.
- sn-Glycerol 3-phosphate <=> Glycerone phosphate. sn-Glycerol 3-phosphate + FAD <=> Glycerone phosphate + FADH2 (R00848, EC 1.1.5.3). Catalysed by glycerol-3-phosphate dehydrogenase: glpD (I635_01180).
- sn-Glycerol 3-phosphate <=> 1-Acyl-sn-glycerol 3-phosphate. sn-Glycerol 3-phosphate + Acyl-CoA <=> 1-Acyl-sn-glycerol 3-phosphate + CoA (R00851, EC 2.3.1.15). Catalysed by glycerol-3-phosphate O-acyltransferase: I635_19935.
- sn-Glycerol 3-phosphate <=> 1-Acyl-sn-glycerol 3-phosphate. Acyl phosphate + sn-Glycerol 3-phosphate <=> 1-Acyl-sn-glycerol 3-phosphate + Orthophosphate (R12241, EC 2.3.1.275). Catalysed by acyl phosphate:glycerol-3-phosphate acyltransferase: I635_03465.
- D-Ribulose 5-phosphate <=> D-Xylulose 5-phosphate (R01529, EC 5.1.3.1). Catalysed by ribulose-phosphate 3-epimerase: I635_02270.
- 2-Polyprenyl-6-methoxyphenol <=> 2-Polyprenyl-6-methoxy-1,4-benzoquinone. 2-Polyprenyl-6-methoxyphenol + Oxygen <=> 2-Polyprenyl-6-methoxy-1,4-benzoquinone + H2O (R08773, EC 1.14.13.-). Catalysed by 2-octaprenyl-6-methoxyphenol hydroxylase: I635_14860.
- 2-Polyprenyl-6-methoxy-1,4-benzoquinone <=> 2-Polyprenyl-3-methyl-6-methoxy-1,4-benzoquinone. 2-Polyprenyl-6-methoxy-1,4-benzoquinone + S-Adenosyl-L-methionine <=> 2-Polyprenyl-3-methyl-6-methoxy-1,4-benzoquinone + S-Adenosyl-L-homocysteine (R08774). Catalysed by demethylmenaquinone methyltransferase / 2-methoxy-6-polyprenyl-1,4-benzoquinol methylase: I635_18090.
- 2-Polyprenyl-3-methyl-6-methoxy-1,4-benzoquinone <=> 2-Polyprenyl-3-methyl-5-hydroxy-6-methoxy-1,4-benzoquinone. 2-Polyprenyl-3-methyl-6-methoxy-1,4-benzoquinone + Reduced acceptor + Oxygen <=> 2-Polyprenyl-3-methyl-5-hydroxy-6-methoxy-1,4-benzoquinone + Acceptor + H2O (R08775, EC 1.14.13.-). Catalysed by 3-demethoxyubiquinol 3-hydroxylase: I635_07595; 3-demethoxyubiquinol 3-hydroxylase: I635_09365.
- D-Fructose 6-phosphate <=> D-Fructose 1,6-bisphosphate. ATP + D-Fructose 6-phosphate <=> ADP + D-Fructose 1,6-bisphosphate (R00756, EC 2.7.1.11). Catalysed by 6-phosphofructokinase 1: I635_10515.
- D-Fructose 1,6-bisphosphate <=> Glycerone phosphate + D-Glyceraldehyde 3-phosphate (R01068, EC 4.1.2.13). Catalysed by fructose-bisphosphate aldolase, class I: I635_04045.
- D-Glyceraldehyde 3-phosphate <=> Glycerone phosphate (R01015, EC 5.3.1.1). Catalysed by triosephosphate isomerase (TIM): I635_09830.
- D-Glyceraldehyde 3-phosphate <=> 3-Phospho-D-glyceroyl phosphate. D-Glyceraldehyde 3-phosphate + Orthophosphate + NAD+ <=> 3-Phospho-D-glyceroyl phosphate + NADH + H+ (R01061, EC 1.2.1.12). Catalysed by glyceraldehyde 3-phosphate dehydrogenase (phosphorylating): I635_12085, I635_12120.
- D-Glyceraldehyde 3-phosphate + D-Fructose 6-phosphate <=> D-Erythrose 4-phosphate + D-Xylulose 5-phosphate. D-Fructose 6-phosphate + D-Glyceraldehyde 3-phosphate <=> D-Erythrose 4-phosphate + D-Xylulose 5-phosphate (R01067, EC 2.2.1.1). Catalysed by transketolase: I635_04030, I635_19755.
- D-Glyceraldehyde 3-phosphate + Sedoheptulose 7-phosphate <=> D-Xylulose 5-phosphate + D-Ribose 5-phosphate. Sedoheptulose 7-phosphate + D-Glyceraldehyde 3-phosphate <=> D-Ribose 5-phosphate + D-Xylulose 5-phosphate (R01641, EC 2.2.1.1). Catalysed by transketolase: I635_04030, I635_19755.
- D-Ribose 5-phosphate <=> 5-Phospho-alpha-D-ribose 1-diphosphate. ATP + D-Ribose 5-phosphate <=> AMP + 5-Phospho-alpha-D-ribose 1-diphosphate (R01049, EC 2.7.6.1). Catalysed by ribose-phosphate pyrophosphokinase: I635_07705.
- D-Ribose 5-phosphate <=> D-Ribulose 5-phosphate (R01056, EC 5.3.1.6). Catalysed by ribose 5-phosphate isomerase A: I635_14895.
- D-Glyceraldehyde 3-phosphate + Sedoheptulose 7-phosphate <=> D-Erythrose 4-phosphate + D-Fructose 6-phosphate. Sedoheptulose 7-phosphate + D-Glyceraldehyde 3-phosphate <=> D-Erythrose 4-phosphate + D-Fructose 6-phosphate (R08575, EC 2.2.1.2). Catalysed by transaldolase: I635_15365, I635_19770.
- D-Fructose 6-phosphate <=> D-Fructose 1,6-bisphosphate. D-Fructose 1,6-bisphosphate + H2O <=> D-Fructose 6-phosphate + Orthophosphate (R00762, EC 3.1.3.11). Catalysed by fructose-1,6-bisphosphatase I: I635_01040.
- 2-Oxoadipate <=> Glutaryl-CoA. 2-Oxoadipate + CoA + NAD+ <=> Glutaryl-CoA + CO2 + NADH + H+ (R01933, EC 1.2.1.-). Catalysed by dihydrolipoyl dehydrogenase: I635_05965, I635_14950; 2-oxoglutarate dehydrogenase E2 component (dihydrolipoamide succinyltransferase): I635_10300.
- Indole <=> L-Tryptophan. L-Serine + Indole <=> L-Tryptophan + H2O (R00674, EC 4.2.1.20). Catalysed by tryptophan synthase alpha chain: I635_07320; tryptophan synthase beta chain: I635_07325.
- L-Arginine <=> Agmatine. L-Arginine <=> Agmatine + CO2 (R00566, EC 4.1.1.19). Catalysed by arginine decarboxylase: I635_19175.
- Agmatine <=> N-Carbamoylputrescine. Agmatine + H2O <=> N-Carbamoylputrescine + Ammonia (R01416, EC 3.5.3.12). Catalysed by agmatine deiminase: I635_18650.
- Agmatine <=> N1-[(S)-3-amino-3-carboxypropyl]agmatine. N1-[(S)-3-amino-3-carboxypropyl]agmatine + NADP+ + H2O <=> Agmatine + L-Aspartate 4-semialdehyde + NADPH + H+ (R13291, EC 1.5.1.55). Catalysed by carboxyaminopropylagmatine dehydrogenase: I635_15510.
- N1-[(S)-3-amino-3-carboxypropyl]agmatine <=> N1-(3-Aminopropyl)agmatine. N1-[(S)-3-amino-3-carboxypropyl]agmatine <=> N1-(3-Aminopropyl)agmatine + CO2 (R13284, EC 4.1.1.127). Catalysed by carboxyaminopropylagmatine decarboxylase: I635_15515.
- Prephenate <=> 3-(4-Hydroxyphenyl)pyruvate. Prephenate + NAD+ <=> 3-(4-Hydroxyphenyl)pyruvate + CO2 + NADH + H+ (R01728, EC 1.3.1.12). Catalysed by chorismate mutase / prephenate dehydrogenase: tyrA.
- Isocitrate <=> 2-Oxoglutarate. Isocitrate + NAD+ <=> 2-Oxoglutarate + CO2 + NADH + H+ (R00709, EC 1.1.1.41). Catalysed by isocitrate dehydrogenase (NAD+): I635_04710.
- Isocitrate <=> Oxalosuccinate. Isocitrate + NADP+ <=> Oxalosuccinate + NADPH + H+ (R01899, EC 1.1.1.42). Catalysed by isocitrate dehydrogenase: I635_09630.
- Oxalosuccinate <=> 2-Oxoglutarate. Oxalosuccinate <=> 2-Oxoglutarate + CO2 (R00268, EC 1.1.1.42). Catalysed by isocitrate dehydrogenase: I635_09630.
- (S)-Malate <=> Fumarate. (S)-Malate <=> Fumarate + H2O (R01082, EC 4.2.1.2). Catalysed by fumarate hydratase, class I: I635_10615; fumarate hydratase, class II: I635_15815.
- D-Glucose 1-phosphate <=> alpha-D-Glucose 6-phosphate (R00959, EC 5.4.2.2). Catalysed by phosphoglucomutase: I635_07820.
- alpha-D-Glucose 6-phosphate <=> beta-D-Glucose 6-phosphate (R02739, EC 5.1.3.15, 5.3.1.9). Catalysed by glucose-6-phosphate 1-epimerase: I635_12125; glucose-6-phosphate isomerase: pgi (I635_15370).
- beta-D-Glucose 6-phosphate <=> D-Glucono-1,5-lactone 6-phosphate. beta-D-Glucose 6-phosphate + NADP+ <=> D-Glucono-1,5-lactone 6-phosphate + NADPH + H+ (R02736, EC 1.1.1.363, 1.1.1.49). Catalysed by glucose-6-phosphate 1-dehydrogenase: I635_12150, I635_12225, I635_20320.
- D-Glucono-1,5-lactone 6-phosphate <=> 6-Phospho-D-gluconate. D-Glucono-1,5-lactone 6-phosphate + H2O <=> 6-Phospho-D-gluconate (R02035, EC 3.1.1.31). Catalysed by 6-phosphogluconolactonase: I635_12145, I635_12220, I635_20315.
- 6-Phospho-D-gluconate <=> D-Ribulose 5-phosphate. 6-Phospho-D-gluconate + NADP+ <=> D-Ribulose 5-phosphate + CO2 + NADPH + H+ (R01528, EC 1.1.1.44). Catalysed by 6-phosphogluconate dehydrogenase: I635_12100.
- 6-Phospho-D-gluconate <=> D-Ribulose 5-phosphate. 6-Phospho-D-gluconate + NAD+ <=> D-Ribulose 5-phosphate + CO2 + NADH + H+ (R10221, EC 1.1.1.343). Catalysed by 6-phosphogluconate dehydrogenase: I635_12100.
- beta-D-Glucose 6-phosphate <=> D-Glucono-1,5-lactone 6-phosphate. beta-D-Glucose 6-phosphate + NAD+ <=> D-Glucono-1,5-lactone 6-phosphate + NADH + H+ (R10907, EC 1.1.1.363). Catalysed by glucose-6-phosphate 1-dehydrogenase: I635_12150, I635_12225, I635_20320.
- alpha-D-Glucose 6-phosphate <=> beta-D-Fructose 6-phosphate (R02740, EC 5.3.1.9). Catalysed by glucose-6-phosphate isomerase: pgi.
- alpha-D-Glucose 6-phosphate <=> D-Fructose 6-phosphate (R13199, EC 5.3.1.9). Catalysed by glucose-6-phosphate isomerase: pgi.
- D-Glucose 1-phosphate <=> D-Glucose 6-phosphate (R08639, EC 5.4.2.2). Catalysed by phosphoglucomutase: I635_07820.
- D-Glucose 6-phosphate <=> D-Glucose. ATP + D-Glucose <=> ADP + D-Glucose 6-phosphate (R00299, EC 2.7.1.2). Catalysed by glucokinase: I635_12135, I635_12210, I635_20305.
- D-Glucose 6-phosphate <=> D-Fructose 6-phosphate (R00771, EC 5.3.1.9). Catalysed by glucose-6-phosphate isomerase: pgi.
- 1D-myo-Inositol 3-phosphate <=> myo-Inositol. 1D-myo-Inositol 3-phosphate + H2O <=> myo-Inositol + Orthophosphate (R01187, EC 3.1.3.25). Catalysed by myo-inositol-1(or 4)-monophosphatase: I635_13810.
- Starch <=> D-Glucose 1-phosphate. Starch + Orthophosphate <=> Amylose + D-Glucose 1-phosphate (R02111, EC 2.4.1.1). Catalysed by glycogen phosphorylase: I635_07825; 4-alpha-glucanotransferase: malQ (I635_12115); pullulanase: I635_10330.
- alpha,alpha-Trehalose <=> D-Glucose. alpha,alpha-Trehalose + H2O <=> 2 D-Glucose (R00010, EC 3.2.1.28). Catalysed by alpha,alpha-trehalase: I635_01890.
- L-Homoserine <=> O-Succinyl-L-homoserine. Succinyl-CoA + L-Homoserine <=> CoA + O-Succinyl-L-homoserine (R01777, EC 2.3.1.46). Catalysed by homoserine O-acetyltransferase/O-succinyltransferase: I635_07455; homoserine O-succinyltransferase/O-acetyltransferase: I635_05385.
- Succinate <=> Succinyl-CoA. ATP + Succinate + CoA <=> ADP + Orthophosphate + Succinyl-CoA (R00405, EC 6.2.1.5). Catalysed by succinyl-CoA synthetase alpha subunit: I635_10310; succinyl-CoA synthetase beta subunit: I635_10305.
- Succinate <=> Fumarate. Quinone + Succinate <=> Hydroquinone + Fumarate (R02164, EC 1.3.5.1). Catalysed by succinate dehydrogenase flavoprotein subunit: sdhA (I635_10285); succinate dehydrogenase iron-sulfur subunit: I635_10290; succinate dehydrogenase cytochrome b subunit: I635_10275; succinate dehydrogenase membrane anchor subunit: I635_10280.
- L-Threonine <=> 2-Oxobutanoate. L-Threonine <=> 2-Oxobutanoate + Ammonia (R00996, EC 4.3.1.19). Catalysed by threonine dehydratase: I635_19940.
- Penicillin <=> 6-Aminopenicillanate. Penicillin + H2O <=> Carboxylate + 6-Aminopenicillanate (R02170, EC 3.5.1.11). Catalysed by penicillin G amidase: I635_08325, I635_21569.
- Fe-coproporphyrin III <=> Coproporphyrin III. Fe-coproporphyrin III + 2 H+ <=> Coproporphyrin III + Fe2+ (R11329, EC 4.99.1.9). Catalysed by protoporphyrin/coproporphyrin ferrochelatase: I635_18750.
- Aminofructose 6-phosphate <=> Iminoerythrose 4-phosphate. Aminofructose 6-phosphate + D-Ribose 5-phosphate <=> Iminoerythrose 4-phosphate + Sedoheptulose 7-phosphate (R06590, EC 2.2.1.1). Catalysed by transketolase: I635_04030, I635_19755.
- AMP <=> ADP. ATP + AMP <=> 2 ADP (R00127, EC 2.7.4.3). Catalysed by adenylate kinase: I635_13120.
- IMP <=> 1-(5'-Phosphoribosyl)-5-formamido-4-imidazolecarboxamide. IMP + H2O <=> 1-(5'-Phosphoribosyl)-5-formamido-4-imidazolecarboxamide (R01127, EC 3.5.4.10). Catalysed by phosphoribosylaminoimidazolecarboxamide formyltransferase / IMP cyclohydrolase: I635_19440.
- IMP <=> Xanthosine 5'-phosphate. IMP + NAD+ + H2O <=> Xanthosine 5'-phosphate + NADH + H+ (R01130, EC 1.1.1.205). Catalysed by IMP dehydrogenase: I635_13685.
- Xanthosine <=> Xanthine. Xanthosine + Orthophosphate <=> Xanthine + alpha-D-Ribose 1-phosphate (R02297, EC 2.4.2.1). Catalysed by purine/pyrimidine-nucleoside phosphorylase: I635_05405.
- L-Asparagine <=> L-Aspartate. L-Asparagine + H2O <=> L-Aspartate + Ammonia (R00485, EC 3.5.1.1). Catalysed by L-asparaginase: ansA (I635_09705); L-asparaginase / beta-aspartyl-peptidase: I635_08875.
- Sulfate <=> Adenylyl sulfate. ATP + Sulfate <=> Diphosphate + Adenylyl sulfate (R00529, EC 2.7.7.4). Catalysed by sulfate adenylyltransferase subunit 1: I635_06570; sulfate adenylyltransferase subunit 2: I635_06585.
- L-Asparagine <=> L-Aspartate. ATP + L-Aspartate + L-Glutamine + H2O <=> AMP + Diphosphate + L-Asparagine + L-Glutamate (R00578, EC 6.3.5.4). Catalysed by asparagine synthase (glutamine-hydrolysing): asnB (I635_06540), I635_14055, I635_14100.
- Ethanol <=> Acetaldehyde. Ethanol + NADP+ <=> Acetaldehyde + NADPH + H+ (R00746, EC 1.1.1.2). Catalysed by alcohol/geraniol dehydrogenase (NADP+): I635_07690.
- Ethanol <=> Acetaldehyde. Ethanol + NAD+ <=> Acetaldehyde + NADH + H+ (R00754, EC 1.1.1.1). Catalysed by S-(hydroxymethyl)glutathione dehydrogenase / alcohol dehydrogenase: I635_15410.
- 5-Phosphoribosylamine <=> 5-Phospho-alpha-D-ribose 1-diphosphate. 5-Phosphoribosylamine + Diphosphate + L-Glutamate <=> L-Glutamine + 5-Phospho-alpha-D-ribose 1-diphosphate + H2O (R01072, EC 2.4.2.14). Catalysed by amidophosphoribosyltransferase: I635_12615.
- L-Leucine <=> 4-Methyl-2-oxopentanoate. L-Leucine + H2O + NAD+ <=> 4-Methyl-2-oxopentanoate + Ammonia + NADH + H+ (R01088, EC 1.4.1.9). Catalysed by leucine dehydrogenase: I635_05550.
- L-Leucine <=> 4-Methyl-2-oxopentanoate. L-Leucine + 2-Oxoglutarate <=> 4-Methyl-2-oxopentanoate + L-Glutamate (R01090, EC 2.6.1.42). Catalysed by branched-chain amino acid aminotransferase: I635_01980.
- Butanoyl-CoA <=> Crotonoyl-CoA. Butanoyl-CoA + NAD+ <=> Crotonoyl-CoA + NADH + H+ (R01171, EC 1.3.1.44). Catalysed by enoyl-[acyl-carrier protein] reductase / trans-2-enoyl-CoA reductase (NAD+): I635_17340.
- Butanoyl-CoA <=> Crotonoyl-CoA. Butanoyl-CoA + FAD <=> FADH2 + Crotonoyl-CoA (R01175, EC 1.3.8.7). Catalysed by acyl-CoA dehydrogenase: I635_00595, I635_11740.
- alpha-D-Glucose <=> beta-D-Glucose (R01602, EC 5.1.3.3). Catalysed by aldose 1-epimerase: I635_01110, I635_19775.
- beta-D-Glucose <=> beta-D-Glucose 6-phosphate. ATP + beta-D-Glucose <=> ADP + beta-D-Glucose 6-phosphate (R01600, EC 2.7.1.2). Catalysed by glucokinase: I635_12135, I635_12210, I635_20305.
- Apo-[acyl-carrier protein] <=> Acyl-carrier protein. CoA + Apo-[acyl-carrier protein] <=> Adenosine 3',5'-bisphosphate + Acyl-carrier protein (R01625, EC 2.7.8.7). Catalysed by holo-[acyl-carrier protein] synthase: acpS (I635_03705); enterobactin synthetase component D / holo-[acyl-carrier protein] synthase: I635_21669.
- alpha-D-Glucose <=> alpha-D-Glucose 6-phosphate. ATP + alpha-D-Glucose <=> ADP + alpha-D-Glucose 6-phosphate (R01786, EC 2.7.1.2). Catalysed by glucokinase: I635_12135, I635_12210, I635_20305.
- (S)-3-Hydroxybutanoyl-CoA <=> Acetoacetyl-CoA. (S)-3-Hydroxybutanoyl-CoA + NAD+ <=> Acetoacetyl-CoA + NADH + H+ (R01975, EC 1.1.1.35). Catalysed by 3-hydroxyacyl-CoA dehydrogenase / enoyl-CoA hydratase / 3-hydroxybutyryl-CoA epimerase: fadJ (I635_06650); 3-hydroxyacyl-CoA dehydrogenase / enoyl-CoA hydratase / 3-hydroxybutyryl-CoA epimerase / enoyl-CoA isomerase: fadB (I635_02905).
- N-Acetylornithine <=> N-Acetyl-L-glutamate 5-semialdehyde. N-Acetylornithine + 2-Oxoglutarate <=> N-Acetyl-L-glutamate 5-semialdehyde + L-Glutamate (R02283, EC 2.6.1.11). Catalysed by acetylornithine/N-succinyldiaminopimelate aminotransferase: argD (I635_02250).
- Prunasin <=> Mandelonitrile. Prunasin + H2O <=> Mandelonitrile + D-Glucose (R02558, EC 3.2.1.21). Catalysed by beta-glucosidase: I635_18970, I635_19780; beta-glucosidase: I635_18980.
- Long-chain alcohol <=> Wax ester. Long-chain acyl-CoA + Long-chain alcohol <=> CoA + Wax ester (R13459, EC 2.3.1.75). Catalysed by wax synthase / diacylglycerol O-acyltransferase: I635_12860.
- Prunasin <=> Amygdalin. Prunasin + D-Glucose <=> Amygdalin + H2O (R02985, EC 3.2.1.21). Catalysed by beta-glucosidase: I635_18970, I635_19780; beta-glucosidase: I635_18980.
- (S)-3-Hydroxybutanoyl-CoA <=> Crotonoyl-CoA. (S)-3-Hydroxybutanoyl-CoA <=> Crotonoyl-CoA + H2O (R03026, EC 4.2.1.150, 4.2.1.17). Catalysed by short-chain-enoyl-CoA hydratase: I635_20280; 3-hydroxyacyl-CoA dehydrogenase / enoyl-CoA hydratase / 3-hydroxybutyryl-CoA epimerase: fadJ; 3-hydroxyacyl-CoA dehydrogenase / enoyl-CoA hydratase / 3-hydroxybutyryl-CoA epimerase / enoyl-CoA isomerase: fadB.
- (S)-2-Methylbutanoyl-CoA <=> 2-Methylbut-2-enoyl-CoA. (S)-2-Methylbutanoyl-CoA + Acceptor <=> 2-Methylbut-2-enoyl-CoA + Reduced acceptor (R03172, EC 1.3.8.7). Catalysed by acyl-CoA dehydrogenase: I635_00595, I635_11740.
- Links (S)-2-Methylbutanoyl-CoA and CoA. (S)-2-Methylbutanoyl-CoA + Enzyme N6-(dihydrolipoyl)lysine <=> CoA + [Dihydrolipoyllysine-residue (2-methylpropanoyl)transferase] S-(2-methylbutanoyl)dihydrolipoyllysine (R03174, EC 2.3.1.168). Catalysed by 2-oxoisovalerate dehydrogenase E2 component (dihydrolipoyl transacylase): I635_10645.
- 5-Phosphoribosylamine <=> 5'-Phosphoribosylglycinamide. ATP + 5-Phosphoribosylamine + Glycine <=> ADP + Orthophosphate + 5'-Phosphoribosylglycinamide (R04144, EC 6.3.4.13). Catalysed by phosphoribosylamine---glycine ligase: I635_19450.
- 5'-Phosphoribosylglycinamide <=> 5'-Phosphoribosyl-N-formylglycinamide. 10-Formyltetrahydrofolate + 5'-Phosphoribosylglycinamide <=> Tetrahydrofolate + 5'-Phosphoribosyl-N-formylglycinamide (R04325, EC 2.1.2.2). Catalysed by phosphoribosylglycinamide formyltransferase 1: I635_11250.
- 5'-Phosphoribosyl-N-formylglycinamide <=> 2-(Formamido)-N1-(5'-phosphoribosyl)acetamidine. ATP + 5'-Phosphoribosyl-N-formylglycinamide + L-Glutamine + H2O <=> ADP + Orthophosphate + 2-(Formamido)-N1-(5'-phosphoribosyl)acetamidine + L-Glutamate (R04463, EC 6.3.5.3). Catalysed by phosphoribosylformylglycinamidine synthase: I635_04915.
- 2-(Formamido)-N1-(5'-phosphoribosyl)acetamidine <=> Aminoimidazole ribotide. ATP + 2-(Formamido)-N1-(5'-phosphoribosyl)acetamidine <=> ADP + Orthophosphate + Aminoimidazole ribotide (R04208, EC 6.3.3.1). Catalysed by phosphoribosylformylglycinamidine cyclo-ligase: I635_11245.
- Aminoimidazole ribotide <=> 5-Carboxyamino-1-(5-phospho-D-ribosyl)imidazole. ATP + Aminoimidazole ribotide + HCO3- <=> ADP + Orthophosphate + 5-Carboxyamino-1-(5-phospho-D-ribosyl)imidazole (R07404, EC 6.3.4.18). Catalysed by 5-(carboxyamino)imidazole ribonucleotide synthase: I635_02620.
- 5-Carboxyamino-1-(5-phospho-D-ribosyl)imidazole <=> 1-(5-Phospho-D-ribosyl)-5-amino-4-imidazolecarboxylate (R07405, EC 5.4.99.18). Catalysed by 5-(carboxyamino)imidazole ribonucleotide mutase: I635_02615.
- 1-(5-Phospho-D-ribosyl)-5-amino-4-imidazolecarboxylate <=> 1-(5'-Phosphoribosyl)-5-amino-4-(N-succinocarboxamide)-imidazole. ATP + 1-(5-Phospho-D-ribosyl)-5-amino-4-imidazolecarboxylate + L-Aspartate <=> ADP + Orthophosphate + 1-(5'-Phosphoribosyl)-5-amino-4-(N-succinocarboxamide)-imidazole (R04591, EC 6.3.2.6). Catalysed by phosphoribosylaminoimidazole-succinocarboxamide synthase: I635_11180.
- 1-(5'-Phosphoribosyl)-5-amino-4-(N-succinocarboxamide)-imidazole <=> 1-(5'-Phosphoribosyl)-5-amino-4-imidazolecarboxamide. 1-(5'-Phosphoribosyl)-5-amino-4-(N-succinocarboxamide)-imidazole <=> Fumarate + 1-(5'-Phosphoribosyl)-5-amino-4-imidazolecarboxamide (R04559, EC 4.3.2.2). Catalysed by adenylosuccinate lyase: I635_09610.
- 1-(5'-Phosphoribosyl)-5-amino-4-imidazolecarboxamide <=> 1-(5'-Phosphoribosyl)-5-formamido-4-imidazolecarboxamide. 10-Formyltetrahydrofolate + 1-(5'-Phosphoribosyl)-5-amino-4-imidazolecarboxamide <=> Tetrahydrofolate + 1-(5'-Phosphoribosyl)-5-formamido-4-imidazolecarboxamide (R04560, EC 2.1.2.3). Catalysed by phosphoribosylaminoimidazolecarboxamide formyltransferase / IMP cyclohydrolase: I635_19440.
- (2S,3S)-3-Hydroxy-2-methylbutanoyl-CoA <=> 2-Methylacetoacetyl-CoA. (2S,3S)-3-Hydroxy-2-methylbutanoyl-CoA + NAD+ <=> 2-Methylacetoacetyl-CoA + NADH + H+ (R04203, EC 1.1.1.178, 1.1.1.35). Catalysed by 3-hydroxyacyl-CoA dehydrogenase / enoyl-CoA hydratase / 3-hydroxybutyryl-CoA epimerase: fadJ; 3-hydroxyacyl-CoA dehydrogenase / enoyl-CoA hydratase / 3-hydroxybutyryl-CoA epimerase / enoyl-CoA isomerase: fadB; 3-hydroxyacyl-CoA dehydrogenase / 3-hydroxy-2-methylbutyryl-CoA dehydrogenase: I635_20265.
- (2S,3S)-3-Hydroxy-2-methylbutanoyl-CoA <=> 2-Methylbut-2-enoyl-CoA. (2S,3S)-3-Hydroxy-2-methylbutanoyl-CoA <=> 2-Methylbut-2-enoyl-CoA + H2O (R04204, EC 4.2.1.17). Catalysed by 3-hydroxyacyl-CoA dehydrogenase / enoyl-CoA hydratase / 3-hydroxybutyryl-CoA epimerase: fadJ; 3-hydroxyacyl-CoA dehydrogenase / enoyl-CoA hydratase / 3-hydroxybutyryl-CoA epimerase / enoyl-CoA isomerase: fadB.
- 2-Octaprenyl-6-methoxy-1,4-benzoquinone <=> 2-Octaprenyl-3-methyl-6-methoxy-1,4-benzoquinone. 2-Octaprenyl-6-methoxy-1,4-benzoquinone + S-Adenosyl-L-methionine <=> 2-Octaprenyl-3-methyl-6-methoxy-1,4-benzoquinone + S-Adenosyl-L-homocysteine (R04990). Catalysed by demethylmenaquinone methyltransferase / 2-methoxy-6-polyprenyl-1,4-benzoquinol methylase: I635_18090.
- Ethanol <=> Acetaldehyde. Ethanol + 2 Ferricytochrome c <=> 2 Ferrocytochrome c + Acetaldehyde + 2 H+ (R05198, EC 1.1.2.8). Catalysed by alcohol dehydrogenase (cytochrome c): I635_16370.
- 2-Octaprenyl-3-methyl-5-hydroxy-6-methoxy-1,4-benzoquinone <=> Ubiquinone-8. 2-Octaprenyl-3-methyl-5-hydroxy-6-methoxy-1,4-benzoquinone + S-Adenosyl-L-methionine <=> Ubiquinone-8 + S-Adenosyl-L-homocysteine (R05614, EC 2.1.1.64). Catalysed by 2-polyprenyl-6-hydroxyphenyl methylase / 3-demethylubiquinone-9 3-methyltransferase: I635_11140, I635_18725.
- UDP-glucose <=> D-Glucose 1-phosphate. UTP + D-Glucose 1-phosphate <=> Diphosphate + UDP-glucose (R00289, EC 2.7.7.9). Catalysed by UTP--glucose-1-phosphate uridylyltransferase: I635_04700.
- D-Fructose <=> D-Fructose 6-phosphate. ATP + D-Fructose <=> ADP + D-Fructose 6-phosphate (R00760, EC 2.7.1.4). Catalysed by fructokinase: I635_18690.
- (S)-3-Methyl-2-oxopentanoic acid + Enzyme N6-(lipoyl)lysine <=> [Dihydrolipoyllysine-residue (2-methylpropanoyl)transferase] S-(2-methylbutanoyl)dihydrolipoyllysine + CO2 (R04225, EC 1.2.4.4). Catalysed by 2-oxoisovalerate dehydrogenase E1 component subunit alpha: I635_10635; 2-oxoisovalerate dehydrogenase E1 component subunit beta: I635_10640.
- Enzyme N6-(dihydrolipoyl)lysine + NAD+ <=> Enzyme N6-(lipoyl)lysine + NADH + H+ (R07618, EC 1.8.1.4). Catalysed by dihydrolipoyl dehydrogenase: I635_05965, I635_14950.

## Other genes on the map
- I635_21559: homospermidine synthase [K00808; EC 2.5.1.44]
- I635_00315: glpE protein [K02439; EC 2.8.1.1]
- I635_09070: fatty acid/phospholipid synthesis protein [K03621; EC 2.3.1.274]
- I635_18655: glycoside hydrolase [K12251; EC 3.5.1.53]

## Modules complete in this genome
- Valine/isoleucine biosynthesis, pyruvate => valine / 2-oxobutanoate => isoleucine (M00019)
- Cysteine biosynthesis, serine => cysteine (M00021)
- Shikimate pathway, phosphoenolpyruvate + erythrose-4P => chorismate (M00022)
- Tryptophan biosynthesis, chorismate => tryptophan (M00023)
- Riboflavin biosynthesis, plants and bacteria, GTP => riboflavin/FMN/FAD (M00125)
- Histidine biosynthesis, PRPP => histidine (M00026)
- Glyoxylate cycle (M00012)
- Ubiquinone biosynthesis, prokaryotes, chorismate (+ polyprenyl-PP) => ubiquinol (M00117)
- Threonine biosynthesis, aspartate => homoserine => threonine (M00018)
- Heme biosynthesis, plants and bacteria, glutamate => heme (M00121)
- Leucine biosynthesis, 2-oxoisovalerate => 2-oxoisocaproate (M00432)
- Siroheme biosynthesis, glutamyl-tRNA => siroheme (M00846)
- dTDP-L-Rha biosynthesis, Glc-1P => dTDP-L-Rha (M00793)
